Organism: Mus musculus
Category: Metabolite Pathway / Metabolic

## Summary
A triglyceride (TG, triacylglycerol, TAG, or triacylglyceride) is an ester derived from glycerol and three fatty acids. Triglycerides are the main constituents of body fat in humans and other animals, as well as vegetable fat. They are also present in the blood to enable the bidirectional transference of adipose fat and blood glucose from the liver, and are a major component of human skin oils. (Wikipedia) De novo biosynthesis of triglycerides is also known as the phosphatidic acid pathway, and it is mainly associated with the liver and adipose tissue. All membrane-localized enzymes are coloured dark green in the image. First, dihydroxyacetone phosphate (or glycerone phosphate) from glycolysis is used by the cytosolic enzyme glycerol-3-phosphate dehydrogenase [NAD(+)] to synthesize sn-glycerol 3-phosphate. Second, the mitochondrial outer membrane enzyme glycerol-3-phosphate acyltransferase esterifies an acyl-group to the sn-1 position of sn-glycerol 3-phosphate to form 1-acyl-sn-glycerol 3-phosphate (lysophosphatidic acid or LPA). The next three steps are localized to the endoplasmic reticulum membrane. The enzyme 1-acyl-sn-glycerol-3-phosphate acyltransferase converts LPA into phosphatidic acid (1,2-diacyl-sn-glycerol 3-phosphate) by esterifying an acyl-group to the sn-2 position of the glycerol backbone. Next, magnesium-dependent phosphatidate phosphatase catalyzes the conversion of phosphatidic acid into diacylglycerol. Last, the enzyme diacylglycerol O-acyltransferase synthesizes triacylglycerol from diacylglycerol and a fatty acyl-CoA.

## Reactions among these elements
1. Dihydroxyacetone phosphate + NADH => Glycerol 3-phosphate + NAD; enzyme: Glycerol-3-phosphate dehydrogenase [NAD(+)], cytoplasmic (Gpd1)
2. Adrenoyl-CoA + Glycerol 3-phosphate => Coenzyme A + LysoPA(22:4(7Z,10Z,13Z,16Z)/0:0); enzyme: Glycerol-3-phosphate acyltransferase (Gpam)
3. LysoPA(22:4(7Z,10Z,13Z,16Z)/0:0) + Oleoyl-CoA => Coenzyme A + PA(22:4(7Z,10Z,13Z,16Z)/18:1(9Z)); enzyme: 1-Acyl-sn-glycerol-3-phosphate acyltransferase
4. PA(22:4(7Z,10Z,13Z,16Z)/18:1(9Z)) + Water => DG(22:4(7Z,10Z,13Z,16Z)/18:1(9Z)/0:0) + Phosphate; enzyme: Phosphatidate phosphatase
5. DG(22:4(7Z,10Z,13Z,16Z)/18:1(9Z)/0:0) + Adrenoyl-CoA => TG(22:4(7Z,10Z,13Z,16Z)/18:1(9Z)/22:4(7Z,10Z,13Z,16Z)) + Coenzyme A; enzyme: Diacylglycerol O-acyltransferase

## Proteins
Glycerol-3-phosphate dehydrogenase [NAD(+)], cytoplasmic (Gpd1, P13707); Glycerol-3-phosphate dehydrogenase [NAD(+)], cytoplasmic (Gpd1, Q5DTS5); Glycerol-3-phosphate acyltransferase; 1-acyl-sn-glycerol-3-phosphate acyltransferase

## Genes in the diagram
Gpam, Agpat1, Lpin1, Dgat1

## Metabolites
Adrenoyl-CoA; Coenzyme A; DG(22:4(7Z,10Z,13Z,16Z)/18:1(9Z)/0:0); Dihydroxyacetone phosphate; Glycerol 3-phosphate; Hydrogen Ion; LysoPA(22:4(7Z,10Z,13Z,16Z)/0:0); NAD; NADH; Oleoyl-CoA; PA(22:4(7Z,10Z,13Z,16Z)/18:1(9Z)); Phosphate; TG(22:4(7Z,10Z,13Z,16Z)/18:1(9Z)/22:4(7Z,10Z,13Z,16Z)); Water

## References
PMID 3027100, PMID 3755721, PMID 3015943, PMID 1721057, PMID 16682971, PMID 16141072, PMID 9299423, PMID 14656967, PMID 15367102, PMID 11792863, PMID 11138012, PMID 9789033

Pathway: De Novo Triacylglycerol Biosynthesis TG(22:4(7Z,10Z,13Z,16Z)/18:1(9Z)/22:4(7Z,10Z,13Z,16Z)) (SMP0138370)